Transport, Inner Membrane in an organism or community that the file does not name
Subsystem of bin28.fa_assembly.RAST.mdl (vicru93/Community-scale-metabolic-modelling-in-AD), a genome-scale metabolic model of an organism or community that the file does not name. It holds 14 reactions and 24 genes.
The model file names no subsystems; reactions are grouped by the subsystem or pathway that their identifiers have in BiGG, VMH, KEGG or MetaCyc, so a group may be only a fragment of its pathway.

reaction | equation | compartment | EC | gene rule | PMID
rxn05569_c0: D-glucosamine transport via PEP:Pyr PTS | Phosphoenolpyruvate [cytosol] + GLUM [extracellular space] ⇌ Pyruvate [cytosol] + D-Glucosamine phosphate [cytosol] | several | - | bin28.fa_assembly.RAST.CDS.1576_mRNA and bin28.fa_assembly.RAST.CDS.1576 | -
rxn05607_c0: maltose transport via PEP:Pyr PTS | Phosphoenolpyruvate [cytosol] + Maltose [extracellular space] ⇌ Pyruvate [cytosol] + maltose-6-phosphate [cytosol] | several | - | bin28.fa_assembly.RAST.CDS.1576_mRNA and bin28.fa_assembly.RAST.CDS.1576 | -
rxn05655_c0: sucrose transport via PEP:Pyr PTS | Phosphoenolpyruvate [cytosol] + Sucrose [extracellular space] ⇌ Pyruvate [cytosol] + 6-Phosphosucrose [cytosol] | several | - | bin28.fa_assembly.RAST.CDS.1576_mRNA and bin28.fa_assembly.RAST.CDS.1576 | -
rxn05501_c0: arbutin transport via PEP:Pyr PTS | Phosphoenolpyruvate [cytosol] + Ursin [extracellular space] ⇌ Pyruvate [cytosol] + Arbutin-6P [cytosol] | several | - | bin28.fa_assembly.RAST.CDS.1576_mRNA and bin28.fa_assembly.RAST.CDS.1576 | -
rxn02005_c0: trehalose transport via PEP:Pyr PTS | Phosphoenolpyruvate [cytosol] + TRHL [extracellular space] ⇌ Pyruvate [cytosol] + Trehalose 6-phosphate [cytosol] | several | - | bin28.fa_assembly.RAST.CDS.1576_mRNA and bin28.fa_assembly.RAST.CDS.1576 | -
rxn05298_c0: Na+/glutamate symport | L-Glutamate [extracellular space] + Na+ [extracellular space] ⇌ L-Glutamate [cytosol] + Na+ [cytosol] | several | - | bin28.fa_assembly.RAST.CDS.618 | -
rxn05161_c0: nonpolar-amino-acid-transporting ATPase | H2O [cytosol] + ATP [cytosol] + L-Leucine [extracellular space] → ADP [cytosol] + Phosphate [cytosol] + H+ [cytosol] + L-Leucine [cytosol] | several | 3.6.3.22 | bin28.fa_assembly.RAST.CDS.600 and bin28.fa_assembly.RAST.CDS.600_mRNA and bin28.fa_assembly.RAST.CDS.598 and bin28.fa_assembly.RAST.CDS.599 and bin28.fa_assembly.RAST.CDS.598_mRNA and bin28.fa_assembly.RAST.CDS.599_mRNA | -
rxn05170_c0: Maltose-ABC transport | H2O [cytosol] + ATP [cytosol] + Maltose [extracellular space] → ADP [cytosol] + Phosphate [cytosol] + H+ [cytosol] + Maltose [cytosol] | several | 3.6.3.18, 3.6.3.19 | bin28.fa_assembly.RAST.CDS.2007 and bin28.fa_assembly.RAST.CDS.1516 and bin28.fa_assembly.RAST.CDS.1516_mRNA and bin28.fa_assembly.RAST.CDS.2007_mRNA | -
rxn05559_c0: formate transport in via proton symport | Formate [extracellular space] + H+ [extracellular space] ⇌ Formate [cytosol] + H+ [cytosol] | several | - | bin28.fa_assembly.RAST.CDS.1565_mRNA and bin28.fa_assembly.RAST.CDS.971 and bin28.fa_assembly.RAST.CDS.1565 and bin28.fa_assembly.RAST.CDS.971_mRNA | -
rxn05226_c0: D-glucose transport via PEP:Pyr PTS | D-Glucose [extracellular space] + Phosphoenolpyruvate [cytosol] → Pyruvate [cytosol] + D-glucose-6-phosphate [cytosol] | several | - | bin28.fa_assembly.RAST.CDS.1576_mRNA and bin28.fa_assembly.RAST.CDS.1576 | -
rxn05168_c0: nonpolar-amino-acid-transporting ATPase | H2O [cytosol] + ATP [cytosol] + L-Valine [extracellular space] → ADP [cytosol] + Phosphate [cytosol] + H+ [cytosol] + L-Valine [cytosol] | several | 3.6.3.22 | bin28.fa_assembly.RAST.CDS.600 and bin28.fa_assembly.RAST.CDS.600_mRNA and bin28.fa_assembly.RAST.CDS.598 and bin28.fa_assembly.RAST.CDS.599 and bin28.fa_assembly.RAST.CDS.598_mRNA and bin28.fa_assembly.RAST.CDS.599_mRNA | -
rxn08098_c0: D-alanyl-D-alanine (DalaDala) transport via ABC system (periplasm) | H2O [cytosol] + ATP [cytosol] + Ala-Ala [extracellular space] → ADP [cytosol] + Phosphate [cytosol] + H+ [cytosol] + Ala-Ala [cytosol] | several | 3.6.3.23 | bin28.fa_assembly.RAST.CDS.1779 and bin28.fa_assembly.RAST.CDS.1134 and bin28.fa_assembly.RAST.CDS.1484_mRNA and bin28.fa_assembly.RAST.CDS.1135 and bin28.fa_assembly.RAST.CDS.1484 and bin28.fa_assembly.RAST.CDS.1781 and bin28.fa_assembly.RAST.CDS.1781_mRNA | -
rxn05219_c0: nonpolar-amino-acid-transporting ATPase | H2O [cytosol] + ATP [cytosol] + L-Methionine [extracellular space] → ADP [cytosol] + Phosphate [cytosol] + L-Methionine [cytosol] + H+ [cytosol] | several | 3.6.3.22 | - | -
rxn05663_c0: L-tryptophan transport in via proton symport | L-Tryptophan [extracellular space] + H+ [extracellular space] → L-Tryptophan [cytosol] + H+ [cytosol] | several | 2.A.3.1.- | - | -